. (ModelSEED/MicrobiomeNotebooks): Pyrimidine metabolism
Organism: Anaerobutyricum hallii DSM 3353
39 reactions and 35 genes.
The model file names no subsystems; reactions are grouped by the subsystem or pathway that their identifiers have in BiGG, VMH, KEGG or MetaCyc, so a group may be only a fragment of its pathway.

reaction | equation | compartment | EC | gene rule | PMID
ATP:CMP phosphotransferase | ATP + CMP + H+ ⇌ ADP + CDP | cytosol | 2.7.4.14, 2.7.4.25 | MPKEFC_00740 or MPKEFC_02030 or MPKEFC_04320 or MPKEFC_06370 or MPKEFC_07140 or MPKEFC_09585 or MPKEFC_09730 or MPKEFC_11885 or MPKEFC_13325 | -
ATP:CDP phosphotransferase | ATP + CDP → ADP + CTP | cytosol | 2.7.4.6 | - | -
2'-Deoxyuridine 5'-triphosphate:oxydized-thioredoxin 2'-oxidoreductase | CTP + trdrd → H2O + dCTP + trdox | cytosol | 1.17.4.2 | MPKEFC_00305 | -
CTP diphosphohydrolase (diphosphate-forming) | H2O + CTP → PPi + CMP + 2 H+ | cytosol | 3.6.1.-, 3.6.1.65, 3.6.1.8 | MPKEFC_01125 | -
CTP aminohydrolase | H2O + CTP + H+ → NH3 + UTP | cytosol | 3.5.4.13 | - | -
Uridine triphosphate pyrophosphohydrolase | H2O + UTP → PPi + 2 H+ + UMP | cytosol | 3.6.1.19, 3.6.1.8 | MPKEFC_01125 | -
Uridine 5'-monophosphate phosphohydrolase | H2O + UMP → Phosphate + Uridine | cytosol | 3.1.3.5 | MPKEFC_13405 or MPKEFC_12540 | -
Uridine ribohydrolase | H2O + Uridine → Uracil + D-Ribose | cytosol | 3.2.2.3, 3.2.2.8 | - | -
uracil hydro-lyase (adding D-ribose 5-phosphate;pseudouridine-5'-phosphate-forming) | Uracil + ribose-5-phosphate → H2O + Pseudouridine 5'-phosphate | cytosol | 3.2.-.-, 4.2.1.70 | MPKEFC_01990 or MPKEFC_11975 | -
UMP:diphosphate phospho-alpha-D-ribosyltransferase | Uracil + PRPP → PPi + H+ + UMP | cytosol | 2.4.2.9 | MPKEFC_02815 | -
ATP:UMP phosphotransferase | ATP + H+ + UMP ⇌ ADP + UDP | cytosol | 2.7.4.14, 2.7.4.22, 2.7.4.4 | MPKEFC_11690 | -
deoxyuridine:orthophosphate 2-deoxy-D-ribosyltransferase | Uracil + deoxyribose-1-phosphate → Phosphate + Deoxyuridine | cytosol | 2.4.2.1, 2.4.2.23, 2.4.2.3 | - | -
ATP:deoxyuridine 5'-phosphotransferase | ATP + Deoxyuridine → ADP + H+ + dUMP | cytosol | 2.7.1.21 | - | -
ATP:dUMP phosphotransferase | ATP + H+ + dUMP ⇌ ADP + dUDP | cytosol | 2.7.4.4, 2.7.4.9 | MPKEFC_00105 | -
2'-Deoxyuridine 5'-monophosphate phosphohydrolase | H2O + dUMP → Phosphate + Deoxyuridine | cytosol | 3.1.3.5 | MPKEFC_13405 or MPKEFC_12540 | -
5,10-Methylenetetrahydrofolate:dUMP C-methyltransferase | 5-10-Methylenetetrahydrofolate + dUMP → dTMP + Dihydrofolate | cytosol | 2.1.1.45 | MPKEFC_11755 | -
Thymidylate 5'-phosphohydrolase | H2O + dTMP → Phosphate + Thymidine | cytosol | 3.1.3.35, 3.1.3.5 | MPKEFC_13405 or MPKEFC_12540 | -
ATP:dTMP phosphotransferase | ATP + H+ + dTMP ⇌ ADP + dTDP | cytosol | 2.7.4.12, 2.7.4.13, 2.7.4.9 | MPKEFC_00105 | -
ATP:dTDP phosphotransferase | ATP + dTDP → ADP + TTP | cytosol | 2.7.4.6 | - | -
UTP:L-glutamine amido-ligase (ADP-forming) | H2O + ATP + L-Glutamine + UTP → ADP + Phosphate + L-Glutamate + CTP + 2 H+ | cytosol | 6.3.4.2 | MPKEFC_12305 | -
2'-Deoxyuridine 5'-triphosphate:oxydized-thioredoxin 2'-oxidoreductase | UTP + trdrd → H2O + dUTP + trdox | cytosol | 1.17.4.2 | MPKEFC_00305 | -
dUTP nucleotidohydrolase | H2O + dUTP → PPi + 2 H+ + dUMP | cytosol | 3.6.1.19, 3.6.1.23 | MPKEFC_14780 | -
UTP:ammonia ligase(ADP-forming) | ATP + NH3 + UTP → ADP + Phosphate + CTP + 2 H+ | cytosol | 6.3.4.2 | MPKEFC_12305 | -
ATP:dCMP phosphotransferase | ATP + H+ + dCMP ⇌ ADP + dCDP | cytosol | 2.7.4.14, 2.7.4.25 | MPKEFC_00740 or MPKEFC_02030 or MPKEFC_04320 or MPKEFC_06370 or MPKEFC_07140 or MPKEFC_09585 or MPKEFC_09730 or MPKEFC_11885 or MPKEFC_13325 | -
2'-Deoxycytidine 5'-monophosphate phosphohydrolase | H2O + dCMP → Phosphate + Deoxycytidine | cytosol | 3.1.3.-, 3.1.3.5 | MPKEFC_13405 or MPKEFC_12540 | -
Deoxycytidine aminohydrolase | H2O + H+ + Deoxycytidine → NH3 + Deoxyuridine | cytosol | 3.5.4.14, 3.5.4.5 | MPKEFC_05000 | -
dCMP aminohydrolase | H2O + H+ + dCMP → NH3 + dUMP | cytosol | 3.5.4.12 | MPKEFC_05000 | -
(S)-Dihydroorotate amidohydrolase | H2O + S-Dihydroorotate ⇌ H+ + N-Carbamoyl-L-aspartate | cytosol | 3.5.2.3 | MPKEFC_13715 | -
Cytidine-5'-monophosphate phosphohydrolase | H2O + CMP → Phosphate + Cytidine | cytosol | 3.1.3.5, 3.1.3.91 | MPKEFC_13405 or MPKEFC_12540 | -
Cytidine aminohydrolase | H2O + H+ + Cytidine → NH3 + Uridine | cytosol | 3.5.4.5 | MPKEFC_05000 | -
P1,P4-bis(5'-uridyl)-tetraphosphate uridylohydrolase | H2O + UppppU → UTP + H+ + UMP | cytosol | 3.6.1.17 | MPKEFC_08610 | -
hydrogen-carbonate:L-glutamine amido-ligase (ADP-forming, carbamate-phosphorylating) | H2O + 2 ATP + L-Glutamine + H2CO3 → 2 ADP + Phosphate + L-Glutamate + 2 H+ + Carbamoylphosphate | cytosol | 6.3.5.5 | MPKEFC_10850 and MPKEFC_10855 | -
Carbamoyl-phosphate:L-aspartate carbamoyltransferase | L-Aspartate + Carbamoylphosphate → Phosphate + H+ + N-Carbamoyl-L-aspartate | cytosol | 2.1.3.2 | MPKEFC_11465 or MPKEFC_11470 | -
(S)-dihydroorotate:NAD+ oxidoreductase | NAD + S-Dihydroorotate ⇌ NADH + H+ + Orotate | cytosol | 1.3.1.14, 1.3.3.2 | MPKEFC_13680 or MPKEFC_13685 | -
Orotidine-5'-phosphate:diphosphate phospho-alpha-D-ribosyl-transferase | PRPP + Orotate → PPi + H+ + Orotidylic acid | cytosol | 2.4.2.10 | MPKEFC_03590 or MPKEFC_13690 | -
orotidine-5'-phosphate carboxy-lyase (UMP-forming) | H+ + Orotidylic acid → CO2 + UMP | cytosol | 4.1.1.23 | MPKEFC_13720 | -
5,6-Dihydrouracil amidohydrolase | H2O + Hydrouracil → H+ + 3-Ureidopropanoate | cytosol | 3.5.2.2 | MPKEFC_05515 | -
5,6-Dihydrothymine amidohydrolase | H2O + Dihydrothymine → H+ + 3-Ureidoisobutyrate | cytosol | 3.5.2.2 | MPKEFC_05515 | -
NADPH:oxidized-thioredoxin oxidoreductase | NADP + trdrd → NADPH + H+ + trdox | cytosol | 1.6.4.5, 1.8.1.9 | MPKEFC_14370 | -

Genes: MPKEFC_00740, MPKEFC_02030, MPKEFC_04320, MPKEFC_06370, MPKEFC_07140, MPKEFC_09585, MPKEFC_09730, MPKEFC_11885, MPKEFC_13325, MPKEFC_13405, MPKEFC_12540, MPKEFC_00305, MPKEFC_13720, MPKEFC_05000, MPKEFC_03590, MPKEFC_13690, MPKEFC_13715, MPKEFC_01125, MPKEFC_01990, MPKEFC_11975, MPKEFC_02815, MPKEFC_12305, MPKEFC_11465, MPKEFC_11470, MPKEFC_08610, MPKEFC_10850, MPKEFC_10855, MPKEFC_13680, MPKEFC_13685, MPKEFC_00105, MPKEFC_05515, MPKEFC_11690, MPKEFC_14780, MPKEFC_14370, MPKEFC_11755